38323.36 (emmamglass/PATHGENN): Monoterpenoid biosynthesis
Organism: Bartonella henselae
3 reactions and 1 gene.
The model file names no subsystems; reactions are grouped by the subsystem or pathway that their identifiers have in BiGG, VMH, KEGG or MetaCyc, so a group may be only a fragment of its pathway.

- Limonene + NADPH + O2 + H+ => (-)-trans-Carveol + H2O + NADP in the cytosol. (-)-Limonene,NADPH:oxygen oxidoreductase (6-hydroxylating) (EC 1.14.13.48), encoded by ag:AAC25032.
- NADP + (-)-trans-Carveol <=> Carvol + NADPH + H+ in the cytosol. Carveol Dehydrogenase (EC 1.1.1.243), encoded by ag:AAC25032.
- NADPH + O2 + H+ + Limonene => Perillyl alcohol + H2O + NADP in the cytosol. (-)-Limonene,NADPH:oxygen oxidoreductase (7-hydroxylating) (EC 1.14.13.49), encoded by ag:AAC25032.